Glycerolipid metabolism in an organism or community that the file does not name (part 2 of 3)
Subsystem of tarmodelcandida_based on seq (hongzhonglu/AlphaGEM), a genome-scale metabolic model of an organism or community that the file does not name. It holds 333 reactions and 23 genes.

101. PE (1-16:1, 2-18:1) diacylglycerol (1-16:1, 2-18:1) acyltransferase, ER membrane, EC 2.3.1.158
   diglyceride (1-16:1, 2-18:1) + phosphatidylethanolamine (1-16:1, 2-18:1) ⇌ triglyceride (1-16:1, 2-18:1, 3-18:1) + 1-acylglycerophosphoethanolamine (16:1)  (erm)
   Genes: A0A1D8PCB0
   Evidence: PMID 22345606

102. PE (1-18:0, 2-18:1) diacylglycerol (1-16:1, 2-18:1) acyltransferase, ER membrane, EC 2.3.1.158
   diglyceride (1-16:1, 2-18:1) + phosphatidylethanolamine (1-18:0, 2-18:1) ⇌ triglyceride (1-16:1, 2-18:1, 3-18:1) + 1-acylglycerophosphoethanolamine (18:0)  (erm)
   Genes: A0A1D8PCB0
   Evidence: PMID 22345606

103. PE (1-18:1, 2-18:1) diacylglycerol (1-16:1, 2-18:1) acyltransferase, ER membrane, EC 2.3.1.158
   diglyceride (1-16:1, 2-18:1) + phosphatidylethanolamine (1-18:1, 2-18:1) ⇌ triglyceride (1-16:1, 2-18:1, 3-18:1) + 1-acylglycerophosphoethanolamine (18:1)  (erm)
   Genes: A0A1D8PCB0
   Evidence: PMID 22345606

104. PC (1-16:0, 2-18:1) diacylglycerol (1-16:1, 2-18:1) acyltransferase, ER membrane, EC 2.3.1.158
   diglyceride (1-16:1, 2-18:1) + phosphatidylcholine (1-16:0, 2-18:1) ⇌ triglyceride (1-16:1, 2-18:1, 3-18:1) + 1-acylglycerophosphocholine (16:0)  (erm)
   Genes: A0A1D8PCB0
   Evidence: PMID 22345606

105. PC (1-16:1, 2-18:1) diacylglycerol (1-16:1, 2-18:1) acyltransferase, ER membrane, EC 2.3.1.158
   diglyceride (1-16:1, 2-18:1) + phosphatidylcholine (1-16:1, 2-18:1) ⇌ triglyceride (1-16:1, 2-18:1, 3-18:1) + 1-acylglycerophosphocholine (16:1)  (erm)
   Genes: A0A1D8PCB0
   Evidence: PMID 22345606

106. PC (1-18:0, 2-18:1) diacylglycerol (1-16:1, 2-18:1) acyltransferase, ER membrane, EC 2.3.1.158
   diglyceride (1-16:1, 2-18:1) + phosphatidylcholine (1-18:0, 2-18:1) ⇌ triglyceride (1-16:1, 2-18:1, 3-18:1) + 1-acylglycerophosphocholine (18:0)  (erm)
   Genes: A0A1D8PCB0
   Evidence: PMID 22345606

107. PC (1-18:0, 2-16:1) diacylglycerol (1-18:0, 2-18:1) acyltransferase, ER membrane, EC 2.3.1.158
   diglyceride (1-18:0, 2-18:1) + phosphatidylcholine (1-18:0, 2-16:1) ⇌ triglyceride (1-18:0, 2-18:1, 3-16:1) + 1-acylglycerophosphocholine (18:0)  (erm)
   Genes: A0A1D8PCB0
   Evidence: PMID 22345606

108. PE (1-16:0, 2-16:1) diacylglycerol (1-18:0, 2-18:1) acyltransferase, ER membrane, EC 2.3.1.158
   diglyceride (1-18:0, 2-18:1) + phosphatidylethanolamine (1-16:0, 2-16:1) ⇌ triglyceride (1-18:0, 2-18:1, 3-16:1) + 1-acylglycerophosphoethanolamine (16:0)  (erm)
   Genes: A0A1D8PCB0
   Evidence: PMID 22345606

109. PE (1-16:1, 2-16:1) diacylglycerol (1-18:0, 2-18:1) acyltransferase, ER membrane, EC 2.3.1.158
   diglyceride (1-18:0, 2-18:1) + phosphatidylethanolamine (1-16:1, 2-16:1) ⇌ triglyceride (1-18:0, 2-18:1, 3-16:1) + 1-acylglycerophosphoethanolamine (16:1)  (erm)
   Genes: A0A1D8PCB0
   Evidence: PMID 22345606

110. PE (1-18:0, 2-16:1) diacylglycerol (1-18:0, 2-18:1) acyltransferase, ER membrane, EC 2.3.1.158
   diglyceride (1-18:0, 2-18:1) + phosphatidylethanolamine (1-18:0, 2-16:1) ⇌ triglyceride (1-18:0, 2-18:1, 3-16:1) + 1-acylglycerophosphoethanolamine (18:0)  (erm)
   Genes: A0A1D8PCB0
   Evidence: PMID 22345606

111. PE (1-18:1, 2-16:1) diacylglycerol (1-18:0, 2-18:1) acyltransferase, ER membrane, EC 2.3.1.158
   diglyceride (1-18:0, 2-18:1) + phosphatidylethanolamine (1-18:1, 2-16:1) ⇌ triglyceride (1-18:0, 2-18:1, 3-16:1) + 1-acylglycerophosphoethanolamine (18:1)  (erm)
   Genes: A0A1D8PCB0
   Evidence: PMID 22345606

112. PC (1-16:0, 2-16:1) diacylglycerol (1-18:0, 2-18:1) acyltransferase, ER membrane, EC 2.3.1.158
   diglyceride (1-18:0, 2-18:1) + phosphatidylcholine (1-16:0, 2-16:1) ⇌ triglyceride (1-18:0, 2-18:1, 3-16:1) + 1-acylglycerophosphocholine (16:0)  (erm)
   Genes: A0A1D8PCB0
   Evidence: PMID 22345606

113. PC (1-16:1, 2-16:1) diacylglycerol (1-18:0, 2-18:1) acyltransferase, ER membrane, EC 2.3.1.158
   diglyceride (1-18:0, 2-18:1) + phosphatidylcholine (1-16:1, 2-16:1) ⇌ triglyceride (1-18:0, 2-18:1, 3-16:1) + 1-acylglycerophosphocholine (16:1)  (erm)
   Genes: A0A1D8PCB0
   Evidence: PMID 22345606

114. PC (1-18:1, 2-16:1) diacylglycerol (1-18:0, 2-18:1) acyltransferase, ER membrane, EC 2.3.1.158
   diglyceride (1-18:0, 2-18:1) + phosphatidylcholine (1-18:1, 2-16:1) ⇌ triglyceride (1-18:0, 2-18:1, 3-16:1) + 1-acylglycerophosphocholine (18:1)  (erm)
   Genes: A0A1D8PCB0
   Evidence: PMID 22345606

115. PC (1-18:1, 2-18:1) diacylglycerol (1-18:0, 2-18:1) acyltransferase, ER membrane, EC 2.3.1.158
   diglyceride (1-18:0, 2-18:1) + phosphatidylcholine (1-18:1, 2-18:1) ⇌ triglyceride (1-18:0, 2-18:1, 3-18:1) + 1-acylglycerophosphocholine (18:1)  (erm)
   Genes: A0A1D8PCB0
   Evidence: PMID 22345606

116. PE (1-16:0, 2-18:1) diacylglycerol (1-18:0, 2-18:1) acyltransferase, ER membrane, EC 2.3.1.158
   diglyceride (1-18:0, 2-18:1) + phosphatidylethanolamine (1-16:0, 2-18:1) ⇌ triglyceride (1-18:0, 2-18:1, 3-18:1) + 1-acylglycerophosphoethanolamine (16:0)  (erm)
   Genes: A0A1D8PCB0
   Evidence: PMID 22345606

117. PE (1-16:1, 2-18:1) diacylglycerol (1-18:0, 2-18:1) acyltransferase, ER membrane, EC 2.3.1.158
   diglyceride (1-18:0, 2-18:1) + phosphatidylethanolamine (1-16:1, 2-18:1) ⇌ triglyceride (1-18:0, 2-18:1, 3-18:1) + 1-acylglycerophosphoethanolamine (16:1)  (erm)
   Genes: A0A1D8PCB0
   Evidence: PMID 22345606

118. PE (1-18:0, 2-18:1) diacylglycerol (1-18:0, 2-18:1) acyltransferase, ER membrane, EC 2.3.1.158
   diglyceride (1-18:0, 2-18:1) + phosphatidylethanolamine (1-18:0, 2-18:1) ⇌ triglyceride (1-18:0, 2-18:1, 3-18:1) + 1-acylglycerophosphoethanolamine (18:0)  (erm)
   Genes: A0A1D8PCB0
   Evidence: PMID 22345606

119. PE (1-18:1, 2-18:1) diacylglycerol (1-18:0, 2-18:1) acyltransferase, ER membrane, EC 2.3.1.158
   diglyceride (1-18:0, 2-18:1) + phosphatidylethanolamine (1-18:1, 2-18:1) ⇌ triglyceride (1-18:0, 2-18:1, 3-18:1) + 1-acylglycerophosphoethanolamine (18:1)  (erm)
   Genes: A0A1D8PCB0
   Evidence: PMID 22345606

120. PC (1-16:0, 2-18:1) diacylglycerol (1-18:0, 2-18:1) acyltransferase, ER membrane, EC 2.3.1.158
   diglyceride (1-18:0, 2-18:1) + phosphatidylcholine (1-16:0, 2-18:1) ⇌ triglyceride (1-18:0, 2-18:1, 3-18:1) + 1-acylglycerophosphocholine (16:0)  (erm)
   Genes: A0A1D8PCB0
   Evidence: PMID 22345606

121. PC (1-16:1, 2-18:1) diacylglycerol (1-18:0, 2-18:1) acyltransferase, ER membrane, EC 2.3.1.158
   diglyceride (1-18:0, 2-18:1) + phosphatidylcholine (1-16:1, 2-18:1) ⇌ triglyceride (1-18:0, 2-18:1, 3-18:1) + 1-acylglycerophosphocholine (16:1)  (erm)
   Genes: A0A1D8PCB0
   Evidence: PMID 22345606

122. PC (1-18:0, 2-18:1) diacylglycerol (1-18:0, 2-18:1) acyltransferase, ER membrane, EC 2.3.1.158
   diglyceride (1-18:0, 2-18:1) + phosphatidylcholine (1-18:0, 2-18:1) ⇌ triglyceride (1-18:0, 2-18:1, 3-18:1) + 1-acylglycerophosphocholine (18:0)  (erm)
   Genes: A0A1D8PCB0
   Evidence: PMID 22345606

123. PC (1-18:0, 2-16:1) diacylglycerol (1-18:1, 2-18:1) acyltransferase, ER membrane, EC 2.3.1.158
   diglyceride (1-18:1, 2-18:1) + phosphatidylcholine (1-18:0, 2-16:1) ⇌ triglyceride (1-18:1, 2-18:1, 3-16:1) + 1-acylglycerophosphocholine (18:0)  (erm)
   Genes: A0A1D8PCB0
   Evidence: PMID 22345606

124. PE (1-16:0, 2-16:1) diacylglycerol (1-18:1, 2-18:1) acyltransferase, ER membrane, EC 2.3.1.158
   diglyceride (1-18:1, 2-18:1) + phosphatidylethanolamine (1-16:0, 2-16:1) ⇌ triglyceride (1-18:1, 2-18:1, 3-16:1) + 1-acylglycerophosphoethanolamine (16:0)  (erm)
   Genes: A0A1D8PCB0
   Evidence: PMID 22345606

125. PE (1-16:1, 2-16:1) diacylglycerol (1-18:1, 2-18:1) acyltransferase, ER membrane, EC 2.3.1.158
   diglyceride (1-18:1, 2-18:1) + phosphatidylethanolamine (1-16:1, 2-16:1) ⇌ triglyceride (1-18:1, 2-18:1, 3-16:1) + 1-acylglycerophosphoethanolamine (16:1)  (erm)
   Genes: A0A1D8PCB0
   Evidence: PMID 22345606

126. PE (1-18:0, 2-16:1) diacylglycerol (1-18:1, 2-18:1) acyltransferase, ER membrane, EC 2.3.1.158
   diglyceride (1-18:1, 2-18:1) + phosphatidylethanolamine (1-18:0, 2-16:1) ⇌ triglyceride (1-18:1, 2-18:1, 3-16:1) + 1-acylglycerophosphoethanolamine (18:0)  (erm)
   Genes: A0A1D8PCB0
   Evidence: PMID 22345606

127. PE (1-18:1, 2-16:1) diacylglycerol (1-18:1, 2-18:1) acyltransferase, ER membrane, EC 2.3.1.158
   diglyceride (1-18:1, 2-18:1) + phosphatidylethanolamine (1-18:1, 2-16:1) ⇌ triglyceride (1-18:1, 2-18:1, 3-16:1) + 1-acylglycerophosphoethanolamine (18:1)  (erm)
   Genes: A0A1D8PCB0
   Evidence: PMID 22345606

128. PC (1-16:0, 2-16:1) diacylglycerol (1-18:1, 2-18:1) acyltransferase, ER membrane, EC 2.3.1.158
   diglyceride (1-18:1, 2-18:1) + phosphatidylcholine (1-16:0, 2-16:1) ⇌ triglyceride (1-18:1, 2-18:1, 3-16:1) + 1-acylglycerophosphocholine (16:0)  (erm)
   Genes: A0A1D8PCB0
   Evidence: PMID 22345606

129. PC (1-16:1, 2-16:1) diacylglycerol (1-18:1, 2-18:1) acyltransferase, ER membrane, EC 2.3.1.158
   diglyceride (1-18:1, 2-18:1) + phosphatidylcholine (1-16:1, 2-16:1) ⇌ triglyceride (1-18:1, 2-18:1, 3-16:1) + 1-acylglycerophosphocholine (16:1)  (erm)
   Genes: A0A1D8PCB0
   Evidence: PMID 22345606

130. PC (1-18:1, 2-16:1) diacylglycerol (1-18:1, 2-18:1) acyltransferase, ER membrane, EC 2.3.1.158
   diglyceride (1-18:1, 2-18:1) + phosphatidylcholine (1-18:1, 2-16:1) ⇌ triglyceride (1-18:1, 2-18:1, 3-16:1) + 1-acylglycerophosphocholine (18:1)  (erm)
   Genes: A0A1D8PCB0
   Evidence: PMID 22345606

131. PC (1-18:1, 2-18:1) diacylglycerol (1-18:1, 2-18:1) acyltransferase, ER membrane, EC 2.3.1.158
   diglyceride (1-18:1, 2-18:1) + phosphatidylcholine (1-18:1, 2-18:1) ⇌ triglyceride (1-18:1, 2-18:1, 3-18:1) + 1-acylglycerophosphocholine (18:1)  (erm)
   Genes: A0A1D8PCB0
   Evidence: PMID 22345606

132. PE (1-16:0, 2-18:1) diacylglycerol (1-18:1, 2-18:1) acyltransferase, ER membrane, EC 2.3.1.158
   diglyceride (1-18:1, 2-18:1) + phosphatidylethanolamine (1-16:0, 2-18:1) ⇌ triglyceride (1-18:1, 2-18:1, 3-18:1) + 1-acylglycerophosphoethanolamine (16:0)  (erm)
   Genes: A0A1D8PCB0
   Evidence: PMID 22345606

133. PE (1-16:1, 2-18:1) diacylglycerol (1-18:1, 2-18:1) acyltransferase, ER membrane, EC 2.3.1.158
   diglyceride (1-18:1, 2-18:1) + phosphatidylethanolamine (1-16:1, 2-18:1) ⇌ triglyceride (1-18:1, 2-18:1, 3-18:1) + 1-acylglycerophosphoethanolamine (16:1)  (erm)
   Genes: A0A1D8PCB0
   Evidence: PMID 22345606

134. PE (1-18:0, 2-18:1) diacylglycerol (1-18:1, 2-18:1) acyltransferase, ER membrane, EC 2.3.1.158
   diglyceride (1-18:1, 2-18:1) + phosphatidylethanolamine (1-18:0, 2-18:1) ⇌ triglyceride (1-18:1, 2-18:1, 3-18:1) + 1-acylglycerophosphoethanolamine (18:0)  (erm)
   Genes: A0A1D8PCB0
   Evidence: PMID 22345606

135. PE (1-18:1, 2-18:1) diacylglycerol (1-18:1, 2-18:1) acyltransferase, ER membrane, EC 2.3.1.158
   diglyceride (1-18:1, 2-18:1) + phosphatidylethanolamine (1-18:1, 2-18:1) ⇌ triglyceride (1-18:1, 2-18:1, 3-18:1) + 1-acylglycerophosphoethanolamine (18:1)  (erm)
   Genes: A0A1D8PCB0
   Evidence: PMID 22345606

136. PC (1-16:0, 2-18:1) diacylglycerol (1-18:1, 2-18:1) acyltransferase, ER membrane, EC 2.3.1.158
   diglyceride (1-18:1, 2-18:1) + phosphatidylcholine (1-16:0, 2-18:1) ⇌ triglyceride (1-18:1, 2-18:1, 3-18:1) + 1-acylglycerophosphocholine (16:0)  (erm)
   Genes: A0A1D8PCB0
   Evidence: PMID 22345606

137. PC (1-16:1, 2-18:1) diacylglycerol (1-18:1, 2-18:1) acyltransferase, ER membrane, EC 2.3.1.158
   diglyceride (1-18:1, 2-18:1) + phosphatidylcholine (1-16:1, 2-18:1) ⇌ triglyceride (1-18:1, 2-18:1, 3-18:1) + 1-acylglycerophosphocholine (16:1)  (erm)
   Genes: A0A1D8PCB0
   Evidence: PMID 22345606

138. PC (1-18:0, 2-18:1) diacylglycerol (1-18:1, 2-18:1) acyltransferase, ER membrane, EC 2.3.1.158
   diglyceride (1-18:1, 2-18:1) + phosphatidylcholine (1-18:0, 2-18:1) ⇌ triglyceride (1-18:1, 2-18:1, 3-18:1) + 1-acylglycerophosphocholine (18:0)  (erm)
   Genes: A0A1D8PCB0
   Evidence: PMID 22345606

139. diacylglycerol acyltransferase (1-16:0, 2-16:1, 3-18:0), ER membrane, EC 2.3.1.20, 2.3.1.22, 2.3.1.26
   stearoyl-CoA + diglyceride (1-16:0, 2-16:1) → CoA + triglyceride (1-16:0, 2-16:1, 3-18:0)  (erm)
   Genes: Q59Z52 or Q59SS8
   Evidence: PMID 22345606

140. diacylglycerol acyltransferase (1-16:0, 2-16:1, 3-18:1), ER membrane, EC 2.3.1.20, 2.3.1.22, 2.3.1.26
   oleoyl-CoA + diglyceride (1-16:0, 2-16:1) → CoA + triglyceride (1-16:0, 2-16:1, 3-18:1)  (erm)
   Genes: Q59Z52 or Q59SS8
   Evidence: PMID 22345606

141. 1-acyl-sn-glycerol-3-phosphate acyltransferase (1-16:0, 2-18:1), ER membrane, EC 2.3.1.23, 2.3.1.51
   oleoyl-CoA + 1-acyl-sn-glycerol 3-phosphate (16:0) → CoA + phosphatidate (1-16:0, 2-18:1)  (erm)
   Genes: Q5AEL8 or A0A1D8PHX1
   Evidence: PMID 22345606

142. PA phosphatase (1-16:0, 2-18:1), ER membrane, EC 3.1.3.4
   H2O + phosphatidate (1-16:0, 2-18:1) → 2 H+ + phosphate + diglyceride (1-16:0, 2-18:1)  (erm)
   Genes: Q5ALW4
   Evidence: PMID 22345606
   Note: model.S(1281,1037) curated (PR #222)

143. diacylglycerol acyltransferase (1-16:0, 2-18:1, 3-16:0), ER membrane, EC 2.3.1.20, 2.3.1.22, 2.3.1.26
   palmitoyl-CoA + diglyceride (1-16:0, 2-18:1) → CoA + triglyceride (1-16:0, 2-18:1, 3-16:0)  (erm)
   Genes: Q59Z52 or Q59SS8
   Evidence: PMID 22345606

144. diacylglycerol acyltransferase (1-16:0, 2-18:1, 3-16:1), ER membrane, EC 2.3.1.20, 2.3.1.22, 2.3.1.26
   palmitoleoyl-CoA(4-) + diglyceride (1-16:0, 2-18:1) → CoA + triglyceride (1-16:0, 2-18:1, 3-16:1)  (erm)
   Genes: Q59Z52 or Q59SS8
   Evidence: PMID 22345606

145. diacylglycerol acyltransferase (1-16:0, 2-18:1, 3-18:0), ER membrane, EC 2.3.1.20, 2.3.1.22, 2.3.1.26
   stearoyl-CoA + diglyceride (1-16:0, 2-18:1) → CoA + triglyceride (1-16:0, 2-18:1, 3-18:0)  (erm)
   Genes: Q59Z52 or Q59SS8
   Evidence: PMID 22345606

146. diacylglycerol acyltransferase (1-16:0, 2-18:1, 3-18:1), ER membrane, EC 2.3.1.20, 2.3.1.22, 2.3.1.26
   oleoyl-CoA + diglyceride (1-16:0, 2-18:1) → CoA + triglyceride (1-16:0, 2-18:1, 3-18:1)  (erm)
   Genes: Q59Z52 or Q59SS8
   Evidence: PMID 22345606

147. glycerol-3-phosphate acyltransferase (16:1), ER membrane, EC 2.3.1.15, 2.3.1.42
   2 H+ + palmitoleoyl-CoA(4-) + glycerol 3-phosphate → CoA + 1-acyl-sn-glycerol 3-phosphate (16:1)  (erm)
   Genes: A0A1D8PJ38
   Evidence: PMID 22345606
   Note: model.S(1281,1001) curated (PR #222)

148. 1-acyl-sn-glycerol-3-phosphate acyltransferase (1-16:1, 2-16:1), ER membrane, EC 2.3.1.23, 2.3.1.51
   palmitoleoyl-CoA(4-) + 1-acyl-sn-glycerol 3-phosphate (16:1) → CoA + phosphatidate (1-16:1, 2-16:1)  (erm)
   Genes: A0A1D8PHX1
   Evidence: PMID 22345606

149. PA phosphatase (1-16:1, 2-16:1), ER membrane, EC 3.1.3.4
   H2O + phosphatidate (1-16:1, 2-16:1) → 2 H+ + phosphate + diglyceride (1-16:1, 2-16:1)  (erm)
   Genes: Q5ALW4
   Evidence: PMID 22345606
   Note: model.S(1281,1038) curated (PR #222)

150. diacylglycerol acyltransferase (1-16:1, 2-16:1, 3-16:0), ER membrane, EC 2.3.1.20, 2.3.1.22, 2.3.1.26
   palmitoyl-CoA + diglyceride (1-16:1, 2-16:1) → CoA + triglyceride (1-16:1, 2-16:1, 3-16:0)  (erm)
   Genes: Q59Z52 or Q59SS8
   Evidence: PMID 22345606

151. diacylglycerol acyltransferase (1-16:1, 2-16:1, 3-16:1), ER membrane, EC 2.3.1.20, 2.3.1.22, 2.3.1.26
   palmitoleoyl-CoA(4-) + diglyceride (1-16:1, 2-16:1) → CoA + triglyceride (1-16:1, 2-16:1, 3-16:1)  (erm)
   Genes: Q59Z52 or Q59SS8
   Evidence: PMID 22345606

152. diacylglycerol acyltransferase (1-16:1, 2-16:1, 3-18:0), ER membrane, EC 2.3.1.20, 2.3.1.22, 2.3.1.26
   stearoyl-CoA + diglyceride (1-16:1, 2-16:1) → CoA + triglyceride (1-16:1, 2-16:1, 3-18:0)  (erm)
   Genes: Q59Z52 or Q59SS8
   Evidence: PMID 22345606

153. diacylglycerol acyltransferase (1-16:1, 2-16:1, 3-18:1), ER membrane, EC 2.3.1.20, 2.3.1.22, 2.3.1.26
   oleoyl-CoA + diglyceride (1-16:1, 2-16:1) → CoA + triglyceride (1-16:1, 2-16:1, 3-18:1)  (erm)
   Genes: Q59Z52 or Q59SS8
   Evidence: PMID 22345606

154. 1-acyl-sn-glycerol-3-phosphate acyltransferase (1-16:1, 2-18:1), ER membrane, EC 2.3.1.23, 2.3.1.51
   oleoyl-CoA + 1-acyl-sn-glycerol 3-phosphate (16:1) → CoA + phosphatidate (1-16:1, 2-18:1)  (erm)
   Genes: Q5AEL8 or A0A1D8PHX1
   Evidence: PMID 22345606

155. PA phosphatase (1-16:1, 2-18:1), ER membrane, EC 3.1.3.4
   H2O + phosphatidate (1-16:1, 2-18:1) → 2 H+ + phosphate + diglyceride (1-16:1, 2-18:1)  (erm)
   Genes: Q5ALW4
   Evidence: PMID 22345606
   Note: model.S(1281,1039) curated (PR #222)

156. diacylglycerol acyltransferase (1-16:1, 2-18:1, 3-16:0), ER membrane, EC 2.3.1.20, 2.3.1.22, 2.3.1.26
   palmitoyl-CoA + diglyceride (1-16:1, 2-18:1) → CoA + triglyceride (1-16:1, 2-18:1, 3-16:0)  (erm)
   Genes: Q59Z52 or Q59SS8
   Evidence: PMID 22345606

157. diacylglycerol acyltransferase (1-16:1, 2-18:1, 3-16:1), ER membrane, EC 2.3.1.20, 2.3.1.22, 2.3.1.26
   palmitoleoyl-CoA(4-) + diglyceride (1-16:1, 2-18:1) → CoA + triglyceride (1-16:1, 2-18:1, 3-16:1)  (erm)
   Genes: Q59Z52 or Q59SS8
   Evidence: PMID 22345606

158. diacylglycerol acyltransferase (1-16:1, 2-18:1, 3-18:0), ER membrane, EC 2.3.1.20, 2.3.1.22, 2.3.1.26
   stearoyl-CoA + diglyceride (1-16:1, 2-18:1) → CoA + triglyceride (1-16:1, 2-18:1, 3-18:0)  (erm)
   Genes: Q59Z52 or Q59SS8
   Evidence: PMID 22345606

159. diacylglycerol acyltransferase (1-16:1, 2-18:1, 3-18:1), ER membrane, EC 2.3.1.20, 2.3.1.22, 2.3.1.26
   oleoyl-CoA + diglyceride (1-16:1, 2-18:1) → CoA + triglyceride (1-16:1, 2-18:1, 3-18:1)  (erm)
   Genes: Q59Z52 or Q59SS8
   Evidence: PMID 22345606

160. dihydroxyacetone phosphate acyltransferase (16:0), ER membrane, EC 2.3.1.15, 2.3.1.42
   2 H+ + palmitoyl-CoA + dihydroxyacetone phosphate → CoA + acylglycerone phosphate (16:0)  (erm)
   Genes: A0A1D8PJ38
   Evidence: PMID 22345606
   Note: model.S(1281,1004) curated (PR #222)

161. dihydroxyacetone phosphate acyltransferase (16:1), ER membrane, EC 2.3.1.15, 2.3.1.42
   2 H+ + palmitoleoyl-CoA(4-) + dihydroxyacetone phosphate → CoA + acylglycerone phosphate (16:1)  (erm)
   Genes: A0A1D8PJ38
   Evidence: PMID 22345606
   Note: model.S(1281,1005) curated (PR #222)

162. 1-acyl-sn-glycerol-3-phosphate acyltransferase (1-18:0, 2-16:1), ER membrane, EC 2.3.1.23, 2.3.1.51
   palmitoleoyl-CoA(4-) + 1-acyl-sn-glycerol 3-phosphate (18:0) → CoA + phosphatidate (1-18:0, 2-16:1)  (erm)
   Genes: A0A1D8PHX1
   Evidence: PMID 22345606

163. PA phosphatase (1-18:0, 2-16:1), ER membrane, EC 3.1.3.4
   H2O + phosphatidate (1-18:0, 2-16:1) → 2 H+ + phosphate + diglyceride (1-18:0, 2-16:1)  (erm)
   Genes: Q5ALW4
   Evidence: PMID 22345606
   Note: model.S(1281,1040) curated (PR #222)

164. diacylglycerol acyltransferase (1-18:0, 2-16:1, 3-16:0), ER membrane, EC 2.3.1.20, 2.3.1.22, 2.3.1.26
   palmitoyl-CoA + diglyceride (1-18:0, 2-16:1) → CoA + triglyceride (1-18:0, 2-16:1, 3-16:0)  (erm)
   Genes: Q59Z52 or Q59SS8
   Evidence: PMID 22345606

165. diacylglycerol acyltransferase (1-18:0, 2-16:1, 3-16:1), ER membrane, EC 2.3.1.20, 2.3.1.22, 2.3.1.26
   palmitoleoyl-CoA(4-) + diglyceride (1-18:0, 2-16:1) → CoA + triglyceride (1-18:0, 2-16:1, 3-16:1)  (erm)
   Genes: Q59Z52 or Q59SS8
   Evidence: PMID 22345606

166. diacylglycerol acyltransferase (1-18:0, 2-16:1, 3-18:0), ER membrane, EC 2.3.1.20, 2.3.1.22, 2.3.1.26
   stearoyl-CoA + diglyceride (1-18:0, 2-16:1) → CoA + triglyceride (1-18:0, 2-16:1, 3-18:0)  (erm)
   Genes: Q59Z52 or Q59SS8
   Evidence: PMID 22345606

167. diacylglycerol acyltransferase (1-18:0, 2-16:1, 3-18:1), ER membrane, EC 2.3.1.20, 2.3.1.22, 2.3.1.26
   oleoyl-CoA + diglyceride (1-18:0, 2-16:1) → CoA + triglyceride (1-18:0, 2-16:1, 3-18:1)  (erm)
   Genes: Q59Z52 or Q59SS8
   Evidence: PMID 22345606

168. 1-acyl-sn-glycerol-3-phosphate acyltransferase (1-18:0, 2-18:1), ER membrane, EC 2.3.1.23, 2.3.1.51
   oleoyl-CoA + 1-acyl-sn-glycerol 3-phosphate (18:0) → CoA + phosphatidate (1-18:0, 2-18:1)  (erm)
   Genes: Q5AEL8 or A0A1D8PHX1
   Evidence: PMID 22345606

169. PA phosphatase (1-18:0, 2-18:1), ER membrane, EC 3.1.3.4
   H2O + phosphatidate (1-18:0, 2-18:1) → 2 H+ + phosphate + diglyceride (1-18:0, 2-18:1)  (erm)
   Genes: Q5ALW4
   Evidence: PMID 22345606
   Note: model.S(1281,1041) curated (PR #222)

170. diacylglycerol acyltransferase (1-18:0, 2-18:1, 3-16:0), ER membrane, EC 2.3.1.20, 2.3.1.22, 2.3.1.26
   palmitoyl-CoA + diglyceride (1-18:0, 2-18:1) → CoA + triglyceride (1-18:0, 2-18:1, 3-16:0)  (erm)
   Genes: Q59Z52 or Q59SS8
   Evidence: PMID 22345606

171. diacylglycerol acyltransferase (1-18:0, 2-18:1, 3-16:1), ER membrane, EC 2.3.1.20, 2.3.1.22, 2.3.1.26
   palmitoleoyl-CoA(4-) + diglyceride (1-18:0, 2-18:1) → CoA + triglyceride (1-18:0, 2-18:1, 3-16:1)  (erm)
   Genes: Q59Z52 or Q59SS8
   Evidence: PMID 22345606

172. diacylglycerol acyltransferase (1-18:0, 2-18:1, 3-18:0), ER membrane, EC 2.3.1.20, 2.3.1.22, 2.3.1.26
   stearoyl-CoA + diglyceride (1-18:0, 2-18:1) → CoA + triglyceride (1-18:0, 2-18:1, 3-18:0)  (erm)
   Genes: Q59Z52 or Q59SS8
   Evidence: PMID 22345606

173. diacylglycerol acyltransferase (1-18:0, 2-18:1, 3-18:1), ER membrane, EC 2.3.1.20, 2.3.1.22, 2.3.1.26
   oleoyl-CoA + diglyceride (1-18:0, 2-18:1) → CoA + triglyceride (1-18:0, 2-18:1, 3-18:1)  (erm)
   Genes: Q59Z52 or Q59SS8
   Evidence: PMID 22345606

174. 1-acyl-sn-glycerol-3-phosphate acyltransferase (1-18:1, 2-16:1), ER membrane, EC 2.3.1.23, 2.3.1.51
   palmitoleoyl-CoA(4-) + 1-acyl-sn-glycerol 3-phosphate (18:1) → CoA + phosphatidate (1-18:1, 2-16:1)  (erm)
   Genes: A0A1D8PHX1
   Evidence: PMID 22345606

175. PA phosphatase (1-18:1, 2-16:1), ER membrane, EC 3.1.3.4
   H2O + phosphatidate (1-18:1, 2-16:1) → 2 H+ + phosphate + diglyceride (1-18:1, 2-16:1)  (erm)
   Genes: Q5ALW4
   Evidence: PMID 22345606
   Note: model.S(1281,1042) curated (PR #222)

176. diacylglycerol acyltransferase (1-18:1, 2-16:1, 3-16:0), ER membrane, EC 2.3.1.20, 2.3.1.22, 2.3.1.26
   palmitoyl-CoA + diglyceride (1-18:1, 2-16:1) → CoA + triglyceride (1-18:1, 2-16:1, 3-16:0)  (erm)
   Genes: Q59Z52 or Q59SS8
   Evidence: PMID 22345606

177. diacylglycerol acyltransferase (1-18:1, 2-16:1, 3-16:1), ER membrane, EC 2.3.1.20, 2.3.1.22, 2.3.1.26
   palmitoleoyl-CoA(4-) + diglyceride (1-18:1, 2-16:1) → CoA + triglyceride (1-18:1, 2-16:1, 3-16:1)  (erm)
   Genes: Q59Z52 or Q59SS8
   Evidence: PMID 22345606

178. diacylglycerol acyltransferase (1-18:1, 2-16:1, 3-18:0), ER membrane, EC 2.3.1.20, 2.3.1.22, 2.3.1.26
   stearoyl-CoA + diglyceride (1-18:1, 2-16:1) → CoA + triglyceride (1-18:1, 2-16:1, 3-18:0)  (erm)
   Genes: Q59Z52 or Q59SS8
   Evidence: PMID 22345606

179. diacylglycerol acyltransferase (1-18:1, 2-16:1, 3-18:1), ER membrane, EC 2.3.1.20, 2.3.1.22, 2.3.1.26
   oleoyl-CoA + diglyceride (1-18:1, 2-16:1) → CoA + triglyceride (1-18:1, 2-16:1, 3-18:1)  (erm)
   Genes: Q59Z52 or Q59SS8
   Evidence: PMID 22345606

180. 1-acyl-sn-glycerol-3-phosphate acyltransferase (1-18:1, 2-18:1), ER membrane, EC 2.3.1.23, 2.3.1.51
   oleoyl-CoA + 1-acyl-sn-glycerol 3-phosphate (18:1) → CoA + phosphatidate (1-18:1, 2-18:1)  (erm)
   Genes: Q5AEL8 or A0A1D8PHX1
   Evidence: PMID 22345606

181. PA phosphatase (1-18:1, 2-18:1), ER membrane, EC 3.1.3.4
   H2O + phosphatidate (1-18:1, 2-18:1) → 2 H+ + phosphate + diglyceride (1-18:1, 2-18:1)  (erm)
   Genes: Q5ALW4
   Evidence: PMID 22345606
   Note: model.S(1281,1043) curated (PR #222)

182. diacylglycerol acyltransferase (1-18:1, 2-18:1, 3-16:0), ER membrane, EC 2.3.1.20, 2.3.1.22, 2.3.1.26
   palmitoyl-CoA + diglyceride (1-18:1, 2-18:1) → CoA + triglyceride (1-18:1, 2-18:1, 3-16:0)  (erm)
   Genes: Q59Z52 or Q59SS8
   Evidence: PMID 22345606

183. diacylglycerol acyltransferase (1-18:1, 2-18:1, 3-16:1), ER membrane, EC 2.3.1.20, 2.3.1.22, 2.3.1.26
   palmitoleoyl-CoA(4-) + diglyceride (1-18:1, 2-18:1) → CoA + triglyceride (1-18:1, 2-18:1, 3-16:1)  (erm)
   Genes: Q59Z52 or Q59SS8
   Evidence: PMID 22345606

184. diacylglycerol acyltransferase (1-18:1, 2-18:1, 3-18:0), ER membrane, EC 2.3.1.20, 2.3.1.22, 2.3.1.26
   stearoyl-CoA + diglyceride (1-18:1, 2-18:1) → CoA + triglyceride (1-18:1, 2-18:1, 3-18:0)  (erm)
   Genes: Q59Z52 or Q59SS8
   Evidence: PMID 22345606

185. diacylglycerol acyltransferase (1-18:1, 2-18:1, 3-18:1), ER membrane, EC 2.3.1.20, 2.3.1.22, 2.3.1.26
   oleoyl-CoA + diglyceride (1-18:1, 2-18:1) → CoA + triglyceride (1-18:1, 2-18:1, 3-18:1)  (erm)
   Genes: Q59Z52 or Q59SS8
   Evidence: PMID 22345606

186. 1-acyl-sn-glycerol-3-phosphate acyltransferase (1-16:0, 2-18:1), lipid particle, EC 2.3.1.51, 3.1.1.3
   oleoyl-CoA + 1-acyl-sn-glycerol 3-phosphate (16:0) → CoA + phosphatidate (1-16:0, 2-18:1)  (lp)
   Genes: Q5AEL8 or Q5AM72
   Evidence: PMID 22345606

187. 1-acyl-sn-glycerol-3-phosphate acyltransferase (1-16:1, 2-18:1), lipid particle, EC 2.3.1.51, 3.1.1.3
   oleoyl-CoA + 1-acyl-sn-glycerol 3-phosphate (16:1) → CoA + phosphatidate (1-16:1, 2-18:1)  (lp)
   Genes: Q5AEL8 or Q5AM72
   Evidence: PMID 22345606

188. 1-acyl-sn-glycerol-3-phosphate acyltransferase (1-18:0, 2-18:1), lipid particle, EC 2.3.1.51, 3.1.1.3
   oleoyl-CoA + 1-acyl-sn-glycerol 3-phosphate (18:0) → CoA + phosphatidate (1-18:0, 2-18:1)  (lp)
   Genes: Q5AEL8 or Q5AM72
   Evidence: PMID 22345606

189. 1-acyl-sn-glycerol-3-phosphate acyltransferase (1-18:1, 2-18:1), lipid particle, EC 2.3.1.51, 3.1.1.3
   oleoyl-CoA + 1-acyl-sn-glycerol 3-phosphate (18:1) → CoA + phosphatidate (1-18:1, 2-18:1)  (lp)
   Genes: Q5AEL8 or Q5AM72
   Evidence: PMID 22345606

190. lysoPA phosphatase (16:0), cytoplasm
   H2O + 1-acyl-sn-glycerol 3-phosphate (16:0) → 2 H+ + phosphate + 1-monoglyceride (16:0)  (cytosol)
   Genes: Q5AK98
   Evidence: PMID 22345606
   Note: model.S(601,1914) curated (PR #222)

191. lysoPA phosphatase (16:1), cytoplasm
   H2O + 1-acyl-sn-glycerol 3-phosphate (16:1) → 2 H+ + phosphate + 1-monoglyceride (16:1)  (cytosol)
   Genes: Q5AK98
   Evidence: PMID 22345606
   Note: model.S(601,1915) curated (PR #222)

192. lysoPA phosphatase (18:0), cytoplasm
   H2O + 1-acyl-sn-glycerol 3-phosphate (18:0) → 2 H+ + phosphate + 1-monoglyceride (18:0)  (cytosol)
   Genes: Q5AK98
   Evidence: PMID 22345606
   Note: model.S(601,1916) curated (PR #222)

193. lysoPA phosphatase (18:1), cytoplasm
   H2O + 1-acyl-sn-glycerol 3-phosphate (18:1) → 2 H+ + phosphate + 1-monoglyceride (18:1)  (cytosol)
   Genes: Q5AK98
   Evidence: PMID 22345606
   Note: model.S(601,1917) curated (PR #222)

194. lysoPA phosphatase (16:0), vacuolar membrane, EC 3.1.3.4, 3.1.3.81
   H2O + 1-acyl-sn-glycerol 3-phosphate (16:0) → phosphate + 2 H+ + 1-monoglyceride (16:0)  (vm)
   Genes: A0A1D8PPA6
   Evidence: PMID 22345606
   Note: model.S(1658,1918) curated (PR #222)

195. lysoPA phosphatase (16:1), vacuolar membrane, EC 3.1.3.4, 3.1.3.81
   H2O + 1-acyl-sn-glycerol 3-phosphate (16:1) → phosphate + 2 H+ + 1-monoglyceride (16:1)  (vm)
   Genes: A0A1D8PPA6
   Evidence: PMID 22345606
   Note: model.S(1658,1919) curated (PR #222)

196. lysoPA phosphatase (18:0), vacuolar membrane, EC 3.1.3.4, 3.1.3.81
   H2O + 1-acyl-sn-glycerol 3-phosphate (18:0) → phosphate + 2 H+ + 1-monoglyceride (18:0)  (vm)
   Genes: A0A1D8PPA6
   Evidence: PMID 22345606
   Note: model.S(1658,1920) curated (PR #222)

197. lysoPA phosphatase (18:1), vacuolar membrane, EC 3.1.3.4, 3.1.3.81
   H2O + 1-acyl-sn-glycerol 3-phosphate (18:1) → phosphate + 2 H+ + 1-monoglyceride (18:1)  (vm)
   Genes: A0A1D8PPA6
   Evidence: PMID 22345606
   Note: model.S(1658,1921) curated (PR #222)

198. DAG lipase (1-16:0, 2-18:1), mitochondrion, EC 3.1.1.3
   H2O + diglyceride (1-16:0, 2-18:1) → H+ + 1-monoglyceride (16:0) + oleate  (mitochondrion)
   Genes: Q5AI09
   Evidence: PMID 22345606

199. DAG lipase (1-16:1, 2-18:1), mitochondrion, EC 3.1.1.3
   H2O + diglyceride (1-16:1, 2-18:1) → H+ + oleate + 1-monoglyceride (16:1)  (mitochondrion)
   Genes: Q5AI09
   Evidence: PMID 22345606

200. DAG lipase (1-18:0, 2-18:1), mitochondrion, EC 3.1.1.3
   H2O + diglyceride (1-18:0, 2-18:1) → H+ + oleate + 1-monoglyceride (18:0)  (mitochondrion)
   Genes: Q5AI09
   Evidence: PMID 22345606

201. DAG lipase (1-18:1, 2-18:1), mitochondrion, EC 3.1.1.3
   H2O + diglyceride (1-18:1, 2-18:1) → H+ + oleate + 1-monoglyceride (18:1)  (mitochondrion)
   Genes: Q5AI09
   Evidence: PMID 22345606

202. PC phospholipase A2 (1-16:0, 2-16:1), lipid particle, EC 3.1.1.3
   H2O + phosphatidylcholine (1-16:0, 2-16:1) → H+ + palmitoleate + 1-acylglycerophosphocholine (16:0)  (lp)
   Genes: Q5AM72
   Evidence: PMID 22345606

203. PC phospholipase A2 (1-16:1, 2-16:1), lipid particle, EC 3.1.1.3
   H2O + phosphatidylcholine (1-16:1, 2-16:1) → H+ + palmitoleate + 1-acylglycerophosphocholine (16:1)  (lp)
   Genes: Q5AM72
   Evidence: PMID 22345606

204. PC phospholipase A2 (1-18:0, 2-16:1), lipid particle, EC 3.1.1.3
   H2O + phosphatidylcholine (1-18:0, 2-16:1) → H+ + palmitoleate + 1-acylglycerophosphocholine (18:0)  (lp)
   Genes: Q5AM72
   Evidence: PMID 22345606

205. PC phospholipase A2 (1-18:1, 2-16:1), lipid particle, EC 3.1.1.3
   H2O + phosphatidylcholine (1-18:1, 2-16:1) → H+ + palmitoleate + 1-acylglycerophosphocholine (18:1)  (lp)
   Genes: Q5AM72
   Evidence: PMID 22345606

206. PC phospholipase A2 (1-16:0, 2-18:1), lipid particle, EC 3.1.1.3
   H2O + phosphatidylcholine (1-16:0, 2-18:1) → H+ + oleate + 1-acylglycerophosphocholine (16:0)  (lp)
   Genes: Q5AM72
   Evidence: PMID 22345606

207. PC phospholipase A2 (1-16:1, 2-18:1), lipid particle, EC 3.1.1.3
   H2O + phosphatidylcholine (1-16:1, 2-18:1) → H+ + oleate + 1-acylglycerophosphocholine (16:1)  (lp)
   Genes: Q5AM72
   Evidence: PMID 22345606

208. PC phospholipase A2 (1-18:0, 2-18:1), lipid particle, EC 3.1.1.3
   H2O + phosphatidylcholine (1-18:0, 2-18:1) → H+ + oleate + 1-acylglycerophosphocholine (18:0)  (lp)
   Genes: Q5AM72
   Evidence: PMID 22345606

209. PC phospholipase A2 (1-18:1, 2-18:1), lipid particle, EC 3.1.1.3
   H2O + phosphatidylcholine (1-18:1, 2-18:1) → H+ + oleate + 1-acylglycerophosphocholine (18:1)  (lp)
   Genes: Q5AM72
   Evidence: PMID 22345606

210. PE phospholipase A2 (1-16:0, 2-16:1), lipid particle, EC 3.1.1.3
   H2O + phosphatidylethanolamine (1-16:0, 2-16:1) → H+ + palmitoleate + 1-acylglycerophosphoethanolamine (16:0)  (lp)
   Genes: Q5AM72
   Evidence: PMID 22345606